A KEGG organism pathway
Organism: Limnohabitans sp. 103DPR2 (Prokaryotes > Bacteria > Betaproteobacteria > Limnohabitans)
The steps and any description are KEGG's general ones. This genome's genes are matched to them by orthology.

## Reactions
5-Methylphenazine-1-carboxylate => Pyocyanine. 5-Methylphenazine-1-carboxylate + NADH + Oxygen <=> Pyocyanine + NAD+ + CO2 + H2O (R11346, EC 1.14.13.218). Catalysed by 5-methylphenazine-1-carboxylate 1-monooxygenase: xlnD_2 (L103DPR2_01284).
Chorismate => Anthranilate. Chorismate + L-Glutamine <=> Anthranilate + Pyruvate + L-Glutamate (R00986, EC 4.1.3.27). Catalysed by anthranilate synthase component I: trpE (L103DPR2_00486); anthranilate synthase component II: trpG (L103DPR2_00487).
Phenazine-1-carboxylate => 1-Hydroxyphenazine. Phenazine-1-carboxylate + NADH + Oxygen + H+ <=> 1-Hydroxyphenazine + NAD+ + CO2 + H2O (R11578, EC 1.14.13.218). Catalysed by 5-methylphenazine-1-carboxylate 1-monooxygenase: xlnD_2.

Name of this pathway: Phenazine biosynthesis - Limnohabitans sp. 103DPR2
KEGG pathway lim00405
Class: Metabolism > Biosynthesis of other secondary metabolites
